# Thiamine metabolism - Psychrobacter sp. PRwf-1
KEGG pathway prw00730
Organism: Psychrobacter sp. PRwf-1 (Prokaryotes > Bacteria > other Gammaproteobacteria > Psychrobacter)
The steps and any description are KEGG's general ones. This genome's genes are matched to them by orthology.
Class: Metabolism > Metabolism of cofactors and vitamins

## Thiamine salvage pathway, HMP/HET => TMP (module M00899, complete in this genome)
1. 5-(2-Hydroxyethyl)-4-methylthiazole => 4-Methyl-5-(2-phosphooxyethyl)thiazole. ATP + 5-(2-Hydroxyethyl)-4-methylthiazole <=> ADP + 4-Methyl-5-(2-phosphooxyethyl)thiazole (R04448, EC 2.7.1.50). Catalysed by hydroxyethylthiazole kinase: PsycPRwf_0830.
2. New starting compound: 4-Amino-5-hydroxymethyl-2-methylpyrimidine => 4-Amino-2-methyl-5-(phosphooxymethyl)pyrimidine. ATP + 4-Amino-5-hydroxymethyl-2-methylpyrimidine <=> ADP + 4-Amino-2-methyl-5-(phosphooxymethyl)pyrimidine (R03471, EC 2.7.1.49). Catalysed by hydroxymethylpyrimidine/phosphomethylpyrimidine kinase: PsycPRwf_0828.
3. 4-Amino-2-methyl-5-(phosphooxymethyl)pyrimidine => 4-Amino-5-hydroxymethyl-2-methylpyrimidine diphosphate. ATP + 4-Amino-2-methyl-5-(phosphooxymethyl)pyrimidine <=> ADP + 4-Amino-5-hydroxymethyl-2-methylpyrimidine diphosphate (R04509, EC 2.7.4.7). Catalysed by hydroxymethylpyrimidine/phosphomethylpyrimidine kinase: PsycPRwf_0828.
4. 4-Amino-5-hydroxymethyl-2-methylpyrimidine diphosphate + 4-Methyl-5-(2-phosphooxyethyl)thiazole => Thiamin monophosphate. 4-Amino-5-hydroxymethyl-2-methylpyrimidine diphosphate + 4-Methyl-5-(2-phosphooxyethyl)thiazole <=> Diphosphate + Thiamin monophosphate (R03223, EC 2.5.1.3). Catalysed by thiamine-phosphate pyrophosphorylase: PsycPRwf_0829.

## Thiamine biosynthesis, prokaryotes, AIR (+ DXP/tyrosine) => TMP/TPP (module M00127, partly present)
1. Sulfur-carrier protein => Adenylyl-[sulfur-carrier protein]. Reaction R07459. No gene is listed for this step.
2. Adenylyl-[sulfur-carrier protein] => Thiocarboxy-[sulfur-carrier protein]. Reaction R07461. No gene is listed for this step.
3. New starting compound: L-Tyrosine => Iminoglycine. Reaction R10246. No gene is listed for this step.
4. 1-Deoxy-D-xylulose 5-phosphate + Iminoglycine + Thiocarboxy-[sulfur-carrier protein] => 2-[(2R,5Z)-2-Carboxy-4-methylthiazol-5(2H)-ylidene]ethyl phosphate. 1-Deoxy-D-xylulose 5-phosphate + Iminoglycine + Thiocarboxy-[sulfur-carrier protein] <=> 2-[(2R,5Z)-2-Carboxy-4-methylthiazol-5(2H)-ylidene]ethyl phosphate + Sulfur-carrier protein + 2 H2O (R10247, EC 2.8.1.10). Catalysed by thiazole synthase: PsycPRwf_1839.
5. 2-[(2R,5Z)-2-Carboxy-4-methylthiazol-5(2H)-ylidene]ethyl phosphate => 2-(2-Carboxy-4-methylthiazol-5-yl)ethyl phosphate. Reaction R09977. No gene is listed for this step.
6. New starting compound: Aminoimidazole ribotide => 4-Amino-2-methyl-5-(phosphooxymethyl)pyrimidine. Aminoimidazole ribotide + S-Adenosyl-L-methionine <=> 4-Amino-2-methyl-5-(phosphooxymethyl)pyrimidine + 5'-Deoxyadenosine + L-Methionine + Formate + CO (R03472, EC 4.1.99.17). Catalysed by phosphomethylpyrimidine synthase: PsycPRwf_2272.
7. 4-Amino-2-methyl-5-(phosphooxymethyl)pyrimidine => 4-Amino-5-hydroxymethyl-2-methylpyrimidine diphosphate. Reaction R04509 (PsycPRwf_0828), as in step 3 of module M00899.
8. 4-Amino-5-hydroxymethyl-2-methylpyrimidine diphosphate + 2-(2-Carboxy-4-methylthiazol-5-yl)ethyl phosphate => Thiamin monophosphate. 4-Amino-5-hydroxymethyl-2-methylpyrimidine diphosphate + 2-(2-Carboxy-4-methylthiazol-5-yl)ethyl phosphate <=> Thiamin monophosphate + Diphosphate + CO2 (R10712, EC 2.5.1.3). Catalysed by thiamine-phosphate pyrophosphorylase: PsycPRwf_0829.
9. Thiamin monophosphate => Thiamin diphosphate. ATP + Thiamin monophosphate <=> ADP + Thiamin diphosphate (R00617, EC 2.7.4.16). Catalysed by thiamine-monophosphate kinase: PsycPRwf_2283.

## Further reactions
  Thiamin monophosphate => Thiamine. Thiamin monophosphate + H2O <=> Thiamine + Orthophosphate (R02135, EC 3.1.3.100). Catalysed by ribosome biogenesis GTPase / thiamine phosphate phosphatase: PsycPRwf_0810.
  Thiamin diphosphate => Thiamin monophosphate. Thiamin diphosphate + H2O <=> Thiamin monophosphate + Orthophosphate (R00615, EC 3.6.1.-). Catalysed by ribosome biogenesis GTPase / thiamine phosphate phosphatase: PsycPRwf_0810.
  Thiamin diphosphate => Thiamin triphosphate. Thiamin diphosphate + ADP <=> Thiamin triphosphate + AMP (R11319, EC 2.7.4.3). Catalysed by adenylate kinase: PsycPRwf_0806.
  D-Glyceraldehyde 3-phosphate + Pyruvate => 1-Deoxy-D-xylulose 5-phosphate. Pyruvate + D-Glyceraldehyde 3-phosphate <=> 1-Deoxy-D-xylulose 5-phosphate + CO2 (R05636, EC 2.2.1.7). Catalysed by 1-deoxy-D-xylulose-5-phosphate synthase: PsycPRwf_0411.
  [Enzyme]-cysteine + L-Cysteine => [Enzyme]-S-sulfanylcysteine. [Enzyme]-cysteine + L-Cysteine <=> [Enzyme]-S-sulfanylcysteine + L-Alanine (R07460, EC 2.8.1.7). Catalysed by cysteine desulfurase: PsycPRwf_1629.

## Modules complete in this genome
  Thiamine salvage pathway, HMP/HET => TMP (M00899)
